Nucleotide interconversion in Staphylococcus aureus subsp aureus MRSA177
Subsystem of AGORA2 Staphylococcus aureus subsp aureus MRSA177, a genome-scale metabolic model of Staphylococcus aureus subsp aureus MRSA177, version 2.01. It holds 67 reactions and 30 genes.

1. 2,3-Cyclic UMP 3-nucleotidohydrolase (23PDE2), EC 3.1.4.16
   2,3-cyclic UMP(1-) + H2O → 3-UMP(2-) + H+  (cytosol)
   Genes: HMPREF9529_RS11020 or HMPREF9529_RS07065

2. 2,3-Cyclic CMP 3-nucleotidohydrolase (23PDE4), EC 3.1.4.16
   2,3-Cyclic CMP + H2O → 3-cmp + H+  (cytosol)
   Genes: HMPREF9529_RS07065 or HMPREF9529_RS11020

3. 2,3-Cyclic AMP 3-nucleotidohydrolase (23PDE7), EC 3.1.4.16
   2,3-Cyclic AMP + H2O → 3-AMP(2-) + H+  (cytosol)
   Genes: HMPREF9529_RS07065 or HMPREF9529_RS11020

4. 2,3-Cyclic GMP 3-nucleotidohydrolase (23PDE9), EC 3.1.4.16
   2,3-Cyclic GMP + H2O → 3-GMP + H+  (cytosol)
   Genes: HMPREF9529_RS07065 or HMPREF9529_RS11020

5. Adenylate Kinase (ADK1), EC 2.7.4.3
   AMP + ATP ⇌ 2 ADP  (cytosol)
   Genes: 754026.3.1089_17.peg

6. adenylate kinase (Inorganic triphosphate) (ADK2), EC 2.7.4.3
   AMP + triphosphate(5-) ⇌ ADP + Diphosphate  (cytosol)
   Genes: HMPREF9529_RS09625

7. Adentylate Kinase (GTP) (ADK3), EC 2.7.4.10, 2.7.4.4
   AMP + GTP ⇌ ADP + GDP  (cytosol)
   Genes: 754026.3.1089_17.peg

8. Adenylate Cyclase (ADNCYC), EC 4.6.1.1
   ATP → 3,5-cyclic AMP(1-) + Diphosphate  (cytosol)
   Genes: HMPREF9529_RS11115 or HMPREF9529_RS11115

9. ADPribose Diphosphatase (ADPRDP), EC 3.6.1.13
   ADPribose + H2O → AMP + 2 H+ + alpha-D-Ribose 5-phosphate  (cytosol)
   Genes: HMPREF9529_RS06950

10. 3, 5-Bisphosphate Nucleotidase (BPNT), EC 3.1.3.7, 3.1.3.97
   H2O + adenosine 3,5-bismonophosphate(4-) → AMP + phosphate  (cytosol)

11. ATPcytidine 5-Phosphotransferase (CYTDK1), EC 2.7.1.213, 2.7.1.48
   ATP + Cytidine → ADP + CMP + H+  (cytosol)
   Genes: HMPREF9529_RS06395

12. cytidine kinase (GTP) (CYTDK2), EC 2.7.1.213, 2.7.1.48
   Cytidine + GTP → CMP + GDP + H+  (cytosol)
   Genes: HMPREF9529_RS06395

13. Cytidylate Kinase (CMP) (CYTK1), EC 2.7.4.14, 2.7.4.25
   ATP + CMP ⇌ ADP + CDP  (cytosol)
   Genes: HMPREF9529_RS12710

14. adenylate kinase (CTP) (ADK5)
   AMP + CTP ⇌ ADP + CDP  (cytosol)
   Genes: 754026.3.1089_17.peg

15. Nucleoside-Diphosphate Kinase (ATP:CDP) (NDPK3), EC 2.7.4.6
   ATP + CDP ⇌ ADP + CTP  (cytosol)
   Genes: HMPREF9529_RS12665

16. ribonucleoside-triphosphate reductase (CTP) (RNTR3), EC 1.17.4.2
   CTP + Reduced thioredoxin → dCTP + H2O + Oxidized thioredoxin  (cytosol)
   Genes: HMPREF9529_RS04200

17. adenylate kinase (dCTP) (ADK8)
   AMP + dCTP ⇌ ADP + dCDP  (cytosol)
   Genes: 754026.3.1089_17.peg

18. Cytidylate Kinase (dCMP) (CYTK2), EC 2.7.4.13, 2.7.4.14, 2.7.4.25
   ATP + dCMP ⇌ ADP + dCDP  (cytosol)
   Genes: HMPREF9529_RS12710

19. Nucleoside-Diphosphate Kinase (ATP:dCDP) (NDPK7), EC 2.7.4.6
   ATP + dCDP ⇌ ADP + dCTP  (cytosol)
   Genes: HMPREF9529_RS12665

20. Ribonucleoside-Diphosphate Reductase (CDP) (RNDR3), EC 1.17.4.1
   CDP + Reduced thioredoxin → dCDP + H2O + Oxidized thioredoxin  (cytosol)
   Genes: HMPREF9529_RS17005 and HMPREF9529_RS17000 and HMPREF9529_RS16995

21. Deoxyuridine Kinase (ATP:Deoxyuridine) (DURIK1), EC 2.7.1.145, 2.7.1.21
   ATP + Deoxyuridine → ADP + dUMP + H+  (cytosol)
   Genes: HMPREF9529_RS08155

22. Thymidylate Synthase (TMDS), EC 2.1.1.45
   dUMP + 5,10-Methylenetetrahydrofolate → 7,8-Dihydrofolate + dTMP  (cytosol)
   Genes: 754026.3.1667_20.peg

23. DTMP Kinase (DTMPK), EC 2.7.4.12, 2.7.4.13, 2.7.4.9
   ATP + dTMP → ADP + dTDP  (cytosol)
   Genes: HMPREF9529_RS06010

24. adenylate kinase (dTTP) (ADK10)
   AMP + dTTP ⇌ ADP + dTDP  (cytosol)
   Genes: 754026.3.1089_17.peg

25. Nucleoside-Diphosphate Kinase (ATP:dTDP) (NDPK4), EC 2.7.4.6
   ATP + dTDP ⇌ ADP + dTTP  (cytosol)
   Genes: HMPREF9529_RS12665

26. Deoxyuridine Phosphorylase (DURIPP), EC 2.4.2.1, 2.4.2.2, 2.4.2.3, 2.4.2.4
   Deoxyuridine + phosphate ⇌ 2-Deoxy-D-ribose 1-phosphate + uracil  (cytosol)
   Genes: (HMPREF9529_RS08820 or HMPREF9529_RS15290) or HMPREF9529_RS08070

27. Inosine hydrolase (INSH), EC 3.2.2.8
   H2O + Inosine → Hypoxanthine + D-ribose  (cytosol)
   Genes: HMPREF9529_RS15010

28. Nucleoside-Diphosphate Kinase (ATP:GDP) (NDPK1), EC 2.7.4.6
   ATP + GDP ⇌ ADP + GTP  (cytosol)
   Genes: HMPREF9529_RS12665

29. Nucleoside-Diphosphate Kinase (ATP:UDP) (NDPK2), EC 2.7.4.6
   ATP + UDP ⇌ ADP + UTP  (cytosol)
   Genes: 754026.3.1708_16.peg

30. CTP Synthase (NH3) (CTPS1), EC 6.3.4.2
   ATP + Ammonium + UTP → ADP + CTP + 2 H+ + phosphate  (cytosol)
   Genes: HMPREF9529_RS08115

31. UTPcytidine 5-phosphotransferase (CYTDK4), EC 2.7.1.48
   Cytidine + UTP → CMP + H+ + UDP  (cytosol)
   Genes: HMPREF9529_RS06395

32. ribonucleoside-triphosphate reductase (UTP) (RNTR4), EC 1.17.4.2
   Reduced thioredoxin + UTP → dUTP + H2O + Oxidized thioredoxin  (cytosol)
   Genes: HMPREF9529_RS04200

33. adenylate kinase (dUTP) (ADK11)
   AMP + dUTP ⇌ ADP + dUDP  (cytosol)
   Genes: 754026.3.1089_17.peg

34. Nucleoside-Diphosphate Kinase (ATP:dUDP) (NDPK6), EC 2.7.4.6
   ATP + dUDP ⇌ ADP + dUTP  (cytosol)
   Genes: HMPREF9529_RS12665

35. Uridine triphosphate:AMP phosphotransferase (UTPATPT), EC 2.7.4.10
   AMP + UTP ⇌ ADP + UDP  (cytosol)
   Genes: 754026.3.1089_17.peg

36. 5-Nucleotidase (AMP) (NTD7), EC 3.1.3.5
   AMP + H2O → Adenosine + phosphate  (cytosol)
   Genes: HMPREF9529_RS04960

37. Purine-Nucleoside Phosphorylase (Adenosine) (PUNP1), EC 2.4.2.1
   Adenosine + phosphate ⇌ Adenine + alpha-D-Ribose 1-phosphate  (cytosol)
   Genes: HMPREF9529_RS08820 or HMPREF9529_RS15290

38. Purine-Nucleoside Phosphorylase (Xanthosine) (PUNP7), EC 2.4.2.-, 2.4.2.1
   phosphate + xanthosine ⇌ alpha-D-Ribose 1-phosphate + Xanthine  (cytosol)
   Genes: HMPREF9529_RS15290 or HMPREF9529_RS08820

39. Ribonucleoside-Diphosphate Reductase (ADP) (RNDR1), EC 1.17.4.1
   ADP + Reduced thioredoxin → dADP + H2O + Oxidized thioredoxin  (cytosol)
   Genes: HMPREF9529_RS17005 and HMPREF9529_RS17000 and HMPREF9529_RS16995

40. adenylate kinase (dATP) (ADK7)
   AMP + dATP ⇌ ADP + dADP  (cytosol)
   Genes: 754026.3.1089_17.peg

41. guanylate kinase (GMPdATP) (GK2), EC 2.7.4.8
   dATP + GMP ⇌ dADP + GDP  (cytosol)
   Genes: HMPREF9529_RS05045

42. Nucleoside-Diphosphate Kinase (ATP:dADP) (NDPK8), EC 2.7.4.6
   ATP + dADP ⇌ ADP + dATP  (cytosol)
   Genes: HMPREF9529_RS12665

43. ATP:AMP Phosphotransferase Ec:2.7.4.11 (r0345)
   ATP + dAMP(2-) ⇌ ADP + dADP  (cytosol)
   Genes: HMPREF9529_RS09625

44. Ribonucleoside-Diphosphate Reductase (GDP) (RNDR2), EC 1.17.4.1
   GDP + Reduced thioredoxin → dGDP + H2O + Oxidized thioredoxin  (cytosol)
   Genes: HMPREF9529_RS17005 and HMPREF9529_RS17000 and HMPREF9529_RS16995

45. adenylate kinase (dGTP) (ADK9)
   AMP + dGTP ⇌ ADP + dGDP  (cytosol)
   Genes: 754026.3.1089_17.peg

46. Deoxyguanylate Kinase (dGMP:ATP) (DGK1), EC 2.7.4.12, 2.7.4.13, 2.7.4.8
   ATP + dGMP ⇌ ADP + dGDP  (cytosol)
   Genes: HMPREF9529_RS05045

47. Nucleoside-Diphosphate Kinase (ATP:dGDP) (NDPK5), EC 2.7.4.6
   ATP + dGDP ⇌ ADP + dGTP  (cytosol)
   Genes: HMPREF9529_RS12665

48. Ribonucleoside-Diphosphate Reductase (UDP) (RNDR4), EC 1.17.4.1
   Reduced thioredoxin + UDP → dUDP + H2O + Oxidized thioredoxin  (cytosol)
   Genes: HMPREF9529_RS16995 and HMPREF9529_RS17000 and HMPREF9529_RS17005

49. ribonucleoside-triphosphate reductase (ATP) (RNTR1), EC 1.17.4.2
   ATP + Reduced thioredoxin → dATP + H2O + Oxidized thioredoxin  (cytosol)
   Genes: HMPREF9529_RS04200

50. ribonucleoside-triphosphate reductase (GTP) (RNTR2), EC 1.17.4.2
   GTP + Reduced thioredoxin → dGTP + H2O + Oxidized thioredoxin  (cytosol)
   Genes: HMPREF9529_RS04200

51. Thymidine Kinase (ATP:Thymidine) (TMDK1), EC 2.7.1.145, 2.7.1.21
   ATP + Thymidine → ADP + dTMP + H+  (cytosol)
   Genes: HMPREF9529_RS08155

52. uridylate kinase (UMP) (URIDK1), EC 2.7.4.22
   ATP + UMP → ADP + UDP  (cytosol)

53. Adenylosuccinate Synthase (ADSS), EC 6.3.4.4
   L-aspartate + GTP + IMP → N6-(1,2-Dicarboxyethyl)-AMP + GDP + 2 H+ + phosphate  (cytosol)
   Genes: 754026.3.158.peg

54. ITPcytidine 5-phosphotransferase (CYTDK3), EC 2.7.4.14
   Cytidine + ITP(3-) → CMP + H+ + IDP(3-)  (cytosol)
   Genes: HMPREF9529_RS12710

55. Nucleoside-Diphosphate Kinase (ATP:IDP) (NDPK9), EC 2.7.4.6
   ATP + IDP(3-) ⇌ ADP + ITP(3-)  (cytosol)
   Genes: HMPREF9529_RS12665

56. Deoxyadenosine Kinase (DADNK), EC 2.7.1.145, 2.7.1.74, 2.7.1.76
   ATP + 2-deoxyadenosine → ADP + dAMP(2-) + H+  (cytosol)
   Genes: (HMPREF9529_RS16125 or HMPREF9529_RS16120) and (HMPREF9529_RS16125 or HMPREF9529_RS16120)

57. 5-Nucleotidase (dAMP) (NTD6), EC 3.1.3.5, 3.1.3.89
   dAMP(2-) + H2O → 2-deoxyadenosine + phosphate  (cytosol)
   Genes: HMPREF9529_RS04960

58. Guanylate Kinase (GMP:ATP) (GK1), EC 2.7.4.8
   ATP + GMP ⇌ ADP + GDP  (cytosol)
   Genes: HMPREF9529_RS05045

59. GMP Reductase (GMPR), EC 1.7.1.7
   GMP + 2 H+ + NADPH → IMP + NADP+ + Ammonium  (cytosol)
   Genes: 754026.3.643.peg

60. IMP Dehydrogenase (IMPD), EC 1.1.1.205
   H2O + IMP + NAD+ → H+ + NADH + Xanthosine 5-phosphate  (cytosol)
   Genes: 754026.3.1530_19.peg

61. GMP Synthase (GMPS2), EC 6.3.5.2
   ATP + L-glutamine + H2O + Xanthosine 5-phosphate → AMP + L-glutamate + GMP + 2 H+ + Diphosphate  (cytosol)
   Genes: 754026.3.1531_17.peg

62. 5-Nucleotidase (GMP) (NTD9), EC 3.1.3.5
   GMP + H2O → Guanosine + phosphate  (cytosol)
   Genes: HMPREF9529_RS04960

63. Guanosine ribohydrolase (GNNUC), EC 3.2.2.1
   Guanosine + H2O → Guanine + D-ribose  (cytosol)
   Genes: HMPREF9529_RS15010

64. 5-Nucleotidase (XMP) (NTD10), EC 3.1.3.5
   H2O + Xanthosine 5-phosphate → phosphate + xanthosine  (cytosol)
   Genes: HMPREF9529_RS04960

65. Xanthosine hydrolase (XTSNH), EC 3.2.2.8
   H2O + xanthosine → D-ribose + Xanthine  (cytosol)
   Genes: HMPREF9529_RS15010

66. 5-Nucleotidase (dGMP) (NTD8), EC 3.1.3.5, 3.1.3.89
   dGMP + H2O → Deoxyguanosine + phosphate  (cytosol)
   Genes: HMPREF9529_RS04960

67. ATP:Deoxyguanosine 5-Phosphotransferase (r0456), EC 2.7.1.113
   ATP + Deoxyguanosine → ADP + dGMP + H+  (cytosol)
   Genes: (HMPREF9529_RS16120 or HMPREF9529_RS16125) and (HMPREF9529_RS16120 or HMPREF9529_RS16125)

Genes: HMPREF9529_RS11020, HMPREF9529_RS07065, 754026.3.1089_17.peg, HMPREF9529_RS09625, HMPREF9529_RS11115, HMPREF9529_RS06950, 754026.3.158.peg, HMPREF9529_RS08115, HMPREF9529_RS06395, HMPREF9529_RS12710, HMPREF9529_RS16125, HMPREF9529_RS16120, HMPREF9529_RS05045, HMPREF9529_RS06010, HMPREF9529_RS08155, HMPREF9529_RS08820, HMPREF9529_RS15290, HMPREF9529_RS08070, 754026.3.643.peg, 754026.3.1531_17.peg, HMPREF9529_RS15010, 754026.3.1530_19.peg, HMPREF9529_RS12665, 754026.3.1708_16.peg, HMPREF9529_RS04960, HMPREF9529_RS17005, HMPREF9529_RS17000, HMPREF9529_RS16995, HMPREF9529_RS04200, 754026.3.1667_20.peg